BiGGr 562_12827: Anaplerotic Reactions
Organism: Escherichia coli (genome 562.12827)
7 reactions and 10 genes.
The model file names no subsystems; reactions are grouped by the subsystem or pathway that their identifiers have in BiGG, VMH, KEGG or MetaCyc, so a group may be only a fragment of its pathway.

1. Isocitrate lyase (ICL), EC 4.1.3.1
   isocitrate(3-) => glyoxylate + succinate(2-)  (cytosol)
   Genes: PFIMIHLI_03975

2. malate synthase (MALS), EC 2.3.3.9
   acetyl-CoA(4-) + glyoxylate + H2O => coenzyme A(4-) + hydron + (S)-malate(2-)  (cytosol)
   Genes: PFIMIHLI_03974 or PFIMIHLI_02932
   Rhea 18181

3. malic enzyme (NAD) (ME1), EC 1.1.1.38, 1.1.1.39
   (S)-malate(2-) + NAD(1-) => CO2 + NADH(2-) + pyruvate  (cytosol)
   Genes: PFIMIHLI_01445
   Rhea 12653

4. malic enzyme (NADP) (ME2), EC 1.1.1.40
   (S)-malate(2-) + NADP(3-) => CO2 + NADPH(4-) + pyruvate  (cytosol)
   Genes: PFIMIHLI_02425
   Rhea 18253

5. inorganic triphosphatase (PPA2), EC 3.6.1.25
   H2O + triphosphate(4-) => hydron + phosphate + diphosphate(3-)  (cytosol)
   Genes: PFIMIHLI_02466 or PFIMIHLI_02704 or PFIMIHLI_03009
   Rhea 14157

6. phosphoenolpyruvate carboxykinase (PPCK), EC 4.1.1.49
   ATP(4-) + oxaloacetate(2-) => ADP(3-) + CO2 + phosphonatoenolpyruvate  (cytosol)
   Genes: PFIMIHLI_03355
   Rhea 18617

7. phosphoenolpyruvate carboxylase (PPC), EC 4.1.1.31
   CO2 + H2O + phosphonatoenolpyruvate => hydron + oxaloacetate(2-) + phosphate  (cytosol)
   Genes: PFIMIHLI_03916

Genes: PFIMIHLI_03355, PFIMIHLI_01445, PFIMIHLI_03975, PFIMIHLI_03916, PFIMIHLI_03974, PFIMIHLI_02932, PFIMIHLI_02425, PFIMIHLI_02466, PFIMIHLI_02704, PFIMIHLI_03009